Path2Models BMID000000141933: Sulfur metabolism
Organism: Escherichia coli O17:K52:H18 (strain UMN026 / ExPEC)
14 reactions and 13 genes.
The model assigns no subsystems; reactions are grouped by the KEGG pathway of their KEGG reaction, so a group may be only a fragment of its pathway. Arrows are two-way because the pipeline did not curate directions.

reaction | equation | compartment | EC | gene rule | PMID
O3-acetyl-L-serine:hydrogen-sulfide 2-amino-2-carboxyethyltransferase | acetate + L-cysteine zwitterion <=> O-acetyl-L-serine zwitterion + hydrogen sulfide | intracellular | 2.5.1.47, 2.5.1.49, 2.5.1.65, 4.2.99.8 | ECUMN_2736 or ECUMN_2742 | -
acetyl-CoA:L-serine O-acetyltransferase | CoA + O-acetyl-L-serine zwitterion <=> acetyl-CoA(4-) + L-serine | intracellular | 2.3.1.30 | ECUMN_4124 | -
O4-succinyl-L-homoserine:hydrogen sulfide S-(3-amino-3-carboxypropyl)transferase | O-succinyl-L-homoserinate(1-) + hydrogen sulfide <=> homocysteine zwitterion + succinate(2-) | intracellular | 2.5.1.-, 2.5.1.48, 4.2.99.9 | ECUMN_4469 | -
Taurine, 2-oxoglutarate:O2 oxidoreductase (sulfite-forming) | CO(2) + ammonioacetaldehyde + succinate(2-) + HSO(3)(-) <=> 2-oxoglutarate + taurine + dioxygen | intracellular | 1.14.11.17 | ECUMN_0408 | -
hydrogen-sulfide:NADP+ oxidoreductase | 3 H2O + 3 NADP(+) + hydrogen sulfide <=> 3 H(+) + 3 NADPH + HSO(3)(-) | intracellular | 1.8.1.2, 1.8.2.2 | ECUMN_3091 or ECUMN_3092 | -
adenosine 3',5'-bisphosphate,sulfite:oxidized-thioredoxin oxidoreductase (3'-phosphoadenosine-5'-phosphosulfate -forming) | H(+) + thioredoxin disulfide + adenosine 3',5'-bisphosphate + HSO(3)(-) <=> thioredoxin + 3'-phosphoadenosine-5'-phosphosulfate | intracellular | 1.8.4.8 | ECUMN_3090 | -
ATP:adenylylsulfate 3'-phosphotransferase | H(+) + 3'-phosphoadenosine-5'-phosphosulfate + ADP <=> adenosine 5'-phosphosulfate + ATP | intracellular | 2.7.1.25 | ECUMN_3074 or ECUMN_4751 | -
ATP:sulfate adenylyltransferase | H(+) + ATP + sulfate <=> diphosphate(3-) + adenosine 5'-phosphosulfate | intracellular | 2.7.7.4 | ECUMN_3075 or ECUMN_3076 | -
3'-Phospho-5'-adenylyl sulfate 3'-phosphohydrolase | H2O + 3'-phosphoadenosine-5'-phosphosulfate <=> adenosine 5'-phosphosulfate + phosphate | intracellular | 3.1.3.7 | ECUMN_4751 or ECUMN_3074 | -
ADP:sulfate adenylyltransferase | H(+) + sulfate + ADP <=> adenosine 5'-phosphosulfate + phosphate | intracellular | 2.7.7.5 | ECUMN_3075 or ECUMN_3076 | -
Adenylylsulfate sulfohydrolase | H2O + adenosine 5'-phosphosulfate <=> 2 H(+) + AMP + sulfate | intracellular | 3.6.2.1 | ECUMN_3075 or ECUMN_3076 | -
Hydrogen-sulfide:ferredoxin oxidoreductase | 8 H(+) + 3 reduced ferredoxin + HSO(3)(-) <=> 3 oxidized ferredoxin + 3 H2O + hydrogen sulfide | intracellular | 1.8.7.1 | ECUMN_3091 or ECUMN_3092 | -
hydrogen-sulfide:acceptor oxidoreductase | 3 H2O + hydrogen sulfide + an oxidized electron acceptor <=> 6 H(+) + AH2 + HSO(3)(-) | intracellular | 1.8.99.1 | ECUMN_3091 or ECUMN_3092 | -
Succinyl-CoA:L-homoserine O-succinyltransferase | CoA + O-succinyl-L-homoserinate(1-) <=> L-homoserine zwitterion + succinyl-CoA(5-) | intracellular | 2.3.1.46 | ECUMN_4539 | -